One subsystem of KBase model GCF_000208405.1, a genome-scale metabolic model of Selenomonas sputigena ATCC 35185: 12 reactions and 4 genes.
The model file names no subsystems; reactions are grouped by the subsystem or pathway that their identifiers have in BiGG, VMH, KEGG or MetaCyc, so a group may be only a fragment of its pathway.

1. L-Tyrosine:2-oxoglutarate aminotransferase, EC 2.6.1.1, 2.6.1.5, 2.6.1.57
   2-Oxoglutarate + L-Tyrosine <=> L-Glutamate + p-hydroxyphenylpyruvate  (cytosol)
   Genes: (SELSP_RS05990 and SELSP_RS06565 and SELSP_RS08060) or (SELSP_RS05990 and SELSP_RS06565) or SELSP_RS01495

2. rxn03397_c0, EC 2.1.1.201
   S-Adenosyl-L-methionine + 2-Octaprenyl-6-methoxy-1,4-benzoquinone => S-Adenosyl-homocysteine + H+ + 2-Octaprenyl-3-methyl-6-methoxy-1,4-benzoquinone  (cytosol)

3. 2-Octaprenyl-3-methyl-6-methoxy-1,4-benzoquinone ,NADPH2:oxygen oxidoreductase, EC 1.14.13.-
   NADPH + O2 + H+ + 2-Octaprenyl-3-methyl-6-methoxy-1,4-benzoquinone => H2O + NADP + 2-Octaprenyl-3-methyl-5-hydroxy-6-methoxy-1,4-benzoquinone  (cytosol)

4. 3-demethylubiquinone-9 3-o-methyltransferase, EC 2.1.1.64
   S-Adenosyl-L-methionine + 2-Octaprenyl-3-methyl-5-hydroxy-6-methoxy-1,4-benzoquinone => S-Adenosyl-homocysteine + H+ + Ubiquinone-8  (cytosol)

5. (1R,6R)-6-hydroxy-2-succinylcyclohexa-2,4-diene-1-carboxylate hydrolyase (2-succinylbenzoate-forming), EC 4.2.1.113
   SHCHC => H2O + Succinylbenzoate  (cytosol)

6. O-Succinylbenzoate:CoA ligase (AMP-forming), EC 6.2.1.26
   ATP + CoA + Succinylbenzoate => PPi + AMP + H+ + Succinylbenzoyl-CoA  (cytosol)

7. O-Succinylbenzoyl-CoA 1,4-dihydroxy-2-naphthoate-lyase, EC 4.1.3.36
   Succinylbenzoyl-CoA => CoA + 1-4-Dihydroxy-2-naphthoate  (cytosol)

8. Chorismate hydroxymutase, EC 5.4.4.2, 5.4.99.6
   Chorismate => Isochorismate  (cytosol)

9. S-adenosyl-L-methionine:3-(all-trans-octaprenyl)benzene-1,2-diol 2-O-methyltransferase, EC 2.1.1.222
   S-Adenosyl-L-methionine + 2-Octaprenyl-6-hydroxyphenol => S-Adenosyl-homocysteine + H+ + 2-Octaprenyl-6-methoxyphenol  (cytosol)

10. chorismate pyruvate-lyase (4-hydroxybenzoate-forming), EC 4.1.3.40
   Chorismate => Pyruvate + 4-Hydroxybenzoate  (cytosol)

11. all-trans-octaprenyl-diphosphate:4-hydroxybenzoate 3-octaprenyltransferase, EC 2.5.1.-, 2.5.1.39
   4-Hydroxybenzoate + Farnesylfarnesylgeraniol => PPi + H+ + 3-Octaprenyl-4-hydroxybenzoate  (cytosol)

12. 3-octaprenyl-4-hydroxybenzoate carboxy-lyase, EC 4.1.1.-
   H+ + 3-Octaprenyl-4-hydroxybenzoate => CO2 + 2-Octaprenylphenol  (cytosol)

Subsystem: Ubiquinone and other terpenoid-quinone biosynthesis